# Glutathione metabolism - Enterobacter cloacae ECNIH2
KEGG pathway ecle00480
Organism: Enterobacter cloacae ECNIH2 (Prokaryotes > Bacteria > Enterobacteria > Enterobacter)
Genes are placed on KEGG's reference pathway by orthology. The organism may not use every step.
Class: Metabolism > Metabolism of other amino acids

Glutathione biosynthesis, glutamate => glutathione (module M00118, complete in this genome):
(1) L-Glutamate => gamma-L-Glutamyl-L-cysteine. ATP + L-Glutamate + L-Cysteine <=> ADP + Orthophosphate + gamma-L-Glutamyl-L-cysteine (R00894, EC 6.3.2.2). Catalysed by glutamate---cysteine ligase: ECNIH2_17835; glutamate---cysteine ligase / carboxylate-amine ligase: ECNIH2_06475.
(2) gamma-L-Glutamyl-L-cysteine => Glutathione. ATP + gamma-L-Glutamyl-L-cysteine + Glycine <=> ADP + Orthophosphate + Glutathione (R00497, EC 6.3.2.3). Catalysed by glutathione synthase: ECNIH2_19065.

Further reactions:
5-Oxoproline => L-Glutamate. ATP + 5-Oxoproline + 2 H2O <=> ADP + Orthophosphate + L-Glutamate (R00251, EC 3.5.2.9). Catalysed by 5-oxoprolinase (ATP-hydrolysing) subunit A: ECNIH2_07270; 5-oxoprolinase (ATP-hydrolysing) subunit B: ECNIH2_07260; 5-oxoprolinase (ATP-hydrolysing) subunit C: ECNIH2_07265.
NADPH + Glutathione disulfide => NADP+ + Glutathione. 2 Glutathione + NADP+ <=> Glutathione disulfide + NADPH + H+ (R00115, EC 1.8.1.7). Catalysed by glutathione reductase (NADPH): ECNIH2_22325.
Glutathione => Glutathione disulfide. Hydrogen peroxide + 2 Glutathione <=> Glutathione disulfide + 2 H2O (R00274, EC 1.11.1.9). Catalysed by glutathione peroxidase: btuE (ECNIH2_09810).
Glutathione => Cys-Gly + L-Glutamate. Glutathione + H2O <=> Cys-Gly + L-Glutamate (R00494, EC 3.4.19.13). Catalysed by gamma-glutamyltranspeptidase / glutathione hydrolase: ggt (ECNIH2_21875), ECNIH2_05270.
Cys-Gly => Glycine + L-Cysteine. Cys-Gly + H2O <=> L-Cysteine + Glycine (R00899, EC 3.4.11.1, 3.4.11.2, 3.4.11.23, 3.4.13.-). Catalysed by leucyl aminopeptidase: ECNIH2_20860, ECNIH2_16695; aminopeptidase N: pepN (ECNIH2_08530); dipeptidase D: ECNIH2_05340; PepB aminopeptidase: ECNIH2_16940.
Glutathione + L-Amino acid => (5-L-Glutamyl)-L-amino acid + Cys-Gly. Glutathione + L-Amino acid <=> Cys-Gly + (5-L-Glutamyl)-L-amino acid (R01262, EC 2.3.2.2). Catalysed by gamma-glutamyltranspeptidase / glutathione hydrolase: ggt, ECNIH2_05270.
Spermidine + Glutathione => Glutathionylspermidine. ATP + Glutathione + Spermidine <=> ADP + Orthophosphate + Glutathionylspermidine (R01917, EC 6.3.1.8). Catalysed by glutathionylspermidine amidase/synthetase: ECNIH2_19370.
Glutathionylspermidine => Spermidine + Glutathione. Glutathionylspermidine + H2O <=> Glutathione + Spermidine (R01918, EC 3.5.1.78). Catalysed by glutathionylspermidine amidase/synthetase: ECNIH2_19370.
RX + Glutathione => R-S-Glutathione. RX + Glutathione <=> Halide + R-S-Glutathione (R03522, EC 2.5.1.18). Catalysed by glutathione S-transferase: ECNIH2_10280, ECNIH2_02545, ECNIH2_07955, ECNIH2_16105.
R-S-Glutathione => R-S-Cysteinylglycine + L-Glutamate. R-S-Glutathione + H2O <=> R-S-Cysteinylglycine + L-Glutamate (R03916, EC 2.3.2.2). Catalysed by gamma-glutamyltranspeptidase / glutathione hydrolase: ggt, ECNIH2_05270.
R-S-Cysteinylglycine => S-Substituted L-cysteine + Glycine. R-S-Cysteinylglycine + H2O <=> S-Substituted L-cysteine + Glycine (R04951, EC 3.4.11.1, 3.4.11.2, 3.4.11.23, 3.4.13.-). Catalysed by leucyl aminopeptidase: ECNIH2_20860, ECNIH2_16695; aminopeptidase N: pepN; dipeptidase D: ECNIH2_05340; PepB aminopeptidase: ECNIH2_16940.
Glutathione <=> Cys-Gly + 5-Oxoproline (R11861, EC 4.3.2.7). Catalysed by glutathione-specific gamma-glutamylcyclotransferase: ECNIH2_12860.
NADP+ => NADPH. Isocitrate + NADP+ <=> 2-Oxoglutarate + CO2 + NADPH + H+ (R00267, EC 1.1.1.42). Catalysed by isocitrate dehydrogenase: ECNIH2_09415.
NADP+ => NADPH. 6-Phospho-D-gluconate + NADP+ <=> D-Ribulose 5-phosphate + CO2 + NADPH + H+ (R01528, EC 1.1.1.44). Catalysed by 6-phosphogluconate dehydrogenase: ECNIH2_15050.
NADP+ => NADPH. beta-D-Glucose 6-phosphate + NADP+ <=> D-Glucono-1,5-lactone 6-phosphate + NADPH + H+ (R02736, EC 1.1.1.363, 1.1.1.49). Catalysed by glucose-6-phosphate 1-dehydrogenase: ECNIH2_13435.
L-Ornithine => Putrescine. L-Ornithine <=> Putrescine + CO2 (R00670, EC 4.1.1.17). Catalysed by ornithine decarboxylase: ECNIH2_07205, ECNIH2_19200.
Putrescine => Spermidine. S-Adenosylmethioninamine + Putrescine <=> 5'-Methylthioadenosine + Spermidine (R01920, EC 2.5.1.16). Catalysed by spermidine synthase: ECNIH2_04750.
Cadaverine => Aminopropylcadaverine. S-Adenosylmethioninamine + Cadaverine <=> 5'-Methylthioadenosine + Aminopropylcadaverine (R08359, EC 2.5.1.16). Catalysed by spermidine synthase: ECNIH2_04750.

Modules complete in this genome:
Glutathione biosynthesis, glutamate => glutathione (M00118)
